De Novo Triacylglycerol Biosynthesis TG(22:0/i-22:0/10:0) (SMP0036769, PW037671)

Organism: Homo sapiens
Category: Metabolic

Summary
A triglyceride (TG, triacylglycerol, TAG, or triacylglyceride) is an ester derived from glycerol and three fatty acids. Triglycerides are the main constituents of body fat in humans and other animals, as well as vegetable fat. They are also present in the blood to enable the bidirectional transference of adipose fat and blood glucose from the liver, and are a major component of human skin oils. (Wikipedia) De novo biosynthesis of triglycerides is also known as the phosphatidic acid pathway, and it is mainly associated with the liver and adipose tissue. All membrane-localized enzymes are coloured dark green in the image. First, dihydroxyacetone phosphate (or glycerone phosphate) from glycolysis is used by the cytosolic enzyme glycerol-3-phosphate dehydrogenase [NAD(+)] to synthesize sn-glycerol 3-phosphate. Second, the mitochondrial outer membrane enzyme glycerol-3-phosphate acyltransferase esterifies an acyl-group to the sn-1 position of sn-glycerol 3-phosphate to form 1-acyl-sn-glycerol 3-phosphate (lysophosphatidic acid or LPA). The next three steps are localized to the endoplasmic reticulum membrane. The enzyme 1-acyl-sn-glycerol-3-phosphate acyltransferase converts LPA into phosphatidic acid (1,2-diacyl-sn-glycerol 3-phosphate) by esterifying an acyl-group to the sn-2 position of the glycerol backbone. Next, magnesium-dependent phosphatidate phosphatase catalyzes the conversion of phosphatidic acid into diacylglycerol. Last, the enzyme diacylglycerol O-acyltransferase synthesizes triacylglycerol from diacylglycerol and a fatty acyl-CoA.

Reactions and transport
1. NADH + Dihydroxyacetone phosphate + Hydrogen Ion => NAD + Glycerol 3-phosphate; enzyme: Glycerol-3-phosphate dehydrogenase [NAD(+)], cytoplasmic (GPD1)
2. Docosanoyl-CoA + Glycerol 3-phosphate => Coenzyme A + LPA(22:0/0:0); enzyme: Glycerol-3-phosphate acyltransferase 1, mitochondrial (GPAM)
3. Isodocosanoyl-CoA + LPA(22:0/0:0) => Coenzyme A + PA(22:0/i-22:0); enzyme: 1-acyl-sn-glycerol-3-phosphate acyltransferase alpha (AGPAT1)
4. Water + PA(22:0/i-22:0) => Phosphate + DG(22:0/i-22:0/0:0); enzyme: Phosphatidate phosphatase LPIN1 (LPIN1)
5. Decanoyl-CoA + DG(22:0/i-22:0/0:0) => Coenzyme A + TG(22:0/i-22:0/10:0); enzyme: Diacylglycerol O-acyltransferase 1 (DGAT1)

Linked pathways
Glycolysis via Dihydroxyacetone phosphate

Proteins
Glycerol-3-phosphate acyltransferase 1, mitochondrial (GPAM, Q9HCL2); Glycerol-3-phosphate dehydrogenase [NAD(+)], cytoplasmic (GPD1, P21695); 1-acyl-sn-glycerol-3-phosphate acyltransferase alpha (AGPAT1, Q99943); Diacylglycerol O-acyltransferase 1 (DGAT1, O75907); Phosphatidate phosphatase LPIN1 (LPIN1, Q14693)

Metabolites
Coenzyme A; DG(22:0/i-22:0/0:0); Decanoyl-CoA; Dihydroxyacetone phosphate; Docosanoyl-CoA; Glycerol 3-phosphate; Hydrogen Ion; Isodocosanoyl-CoA; LPA(22:0/0:0); NAD; NADH; PA(22:0/i-22:0); Phosphate; TG(22:0/i-22:0/10:0); Water

References
PMID 18238778, PMID 21873652, PMID 16214399, PMID 8944226, PMID 24549054, PMID 7772607, PMID 14702039, PMID 17974005